AGORA2 Streptococcus pneumoniae GA47360: Drug metabolism
Organism: Streptococcus pneumoniae GA47360
5 reactions and 3 genes.

1. Chloramphenicol Microbiota nitroreduction
   Chloramphenicol + proton + Nicotinamide adenine dinucleotide phosphate - reduced ⇌ Water + Nicotinamide adenine dinucleotide phosphate + Nitrosochloramphenicol  (cytosol)
   Genes: 760833.3.597.peg

2. Clonazepam Microbiota nitroreduction
   Clonazepam + 3 proton + 3 Nicotinamide adenine dinucleotide phosphate - reduced ⇌ 7-Aminoclonazepam + 2 Water + 3 Nicotinamide adenine dinucleotide phosphate  (cytosol)
   Genes: 760833.3.597.peg

3. Cytidine Deaminase (Gemcitabine)
   Gemcitabine + Water + proton → 2,2-Difluorodeoxyuridine + Ammonium  (cytosol)
   Genes: 760833.3.825.peg

4. B-Galactosidase (Lactulose), Extracellular
   Water + Lactulose → D-Fructose + D-Galactose  (extracellular space)
   Genes: 760833.3.627_8.peg

5. Nitrazepam Microbiota nitroreduction
   3 proton + 3 Nicotinamide adenine dinucleotide phosphate - reduced + Nitrazepam, Benzalin, Neozepam ⇌ 7-Amino Nitrozepam + 2 Water + 3 Nicotinamide adenine dinucleotide phosphate  (cytosol)
   Genes: 760833.3.597.peg

Genes: 760833.3.597.peg, 760833.3.825.peg, 760833.3.627_8.peg